AGORA 1.03 Cellulosimicrobium cellulans J36, a genome-scale metabolic model of Cellulosimicrobium cellulans J36: subsystems with one or two reactions

Aminobenzoate degradation
- 4-nitrophenyl phosphate(2-) + Water => proton + hydrogenphosphate + 4-Hydroxynitrobenzene, p-Nitrophenol in the cytosol. 4-Nitrophenyl phosphate phosphohydrolase, encoded by g.216424.CDS.1005 or g.216424.CDS.2292 or g.216424.CDS.2784.

Methane metabolism
- D-arabino-6-Phospho-hex-3-ulose <=> D-Fructose 6-phosphate in the cytosol. 6-phospho-3-hexuloisomerase, encoded by g.216424.CDS.831.

Plant polysaccharide degradation
- Arabinotriose + 2 Water => 3 L-arabinose in the extracellular space. arabinotriose arabinosidase, encoded by g.216424.CDS.176.
- Water + Sucrose => D-Fructose + D-glucose in the cytosol. sucrose hydrolyzing enzyme (EC 2.4.1.10, 2.4.1.4, 2.4.1.9), encoded by g.216424.CDS.3078.

Biotin metabolism
- Biotinyl-5-AMP + Diphosphate => ATP + Biotin + proton in the cytosol. biotin-[acetyl-CoA-carboxylase] ligase, irreversible, encoded by g.216424.CDS.2841.
- Holocarboxylase (biotin covalent bound to Lys residue of apoC) + ATP + Bicarbonate <=> ADP + Carboxybiotin-carboxyl-carrier protein + proton + hydrogenphosphate in the cytosol. biotin-carboxyl-carrier-protein:carbon-dioxide ligase (ADP-forming), encoded by unknown genes and g.216424.CDS.2841 and unknown gene.

Benzoate degradation
- 2-Carboxy-2,5-dihydro-5-oxofuran-2-acetate + proton => 5-Oxo-4,5-dihydrofuran-2-acetate + carbon dioxide in the cytosol. 4-carboxymuconolactone decarboxylase (EC 4.1.1.44), encoded by g.216424.CDS.1442.

Nucleotide sugar metabolism
- dTTP + D-Glucose 1-phosphate + proton => dTDP-glucose(2-) + Diphosphate in the cytosol. Glucose-1-Phosphate Thymidylyltransferase (EC 2.7.7.24), encoded by unknown gene.
- dTDP-glucose(2-) => dTDP-4-dehydro-6-deoxy-alpha-D-glucose(2-) + Water in the cytosol. DTDPglucose 4, 6-Dehydratase (EC 4.2.1.46), encoded by g.216424.CDS.490.

Ascorbate and aldarate metabolism
- D-Galactarate => 5-Dehydro-4-deoxy-D-glucarate + Water in the cytosol. galactarate dehydratase (EC 4.2.1.42), encoded by g.216424.CDS.490.

Tetrahydrobiopterin metabolism
- GTP + Water => 7,8-dihydroneopterin 3-triphosphate(4-) + Formate + proton in the cytosol. GTP Cyclohydrolase I (EC 3.5.4.16), encoded by g.216424.CDS.2148.

Miscellaneous
- carbon dioxide + Water <=> proton + Bicarbonate in the cytosol. Carboxylic Acid Dissociation, no gene assigned.
- Water + triphosphate(5-) => proton + hydrogenphosphate + Diphosphate in the cytosol. Inorganic Triphosphatase (EC 3.6.1.25), no gene assigned.

Squalene and cholesterol synthesis
- Isopentenyl diphosphate <=> Dimethylallyl diphosphate in the cytosol. Isopentenyl-Diphosphate D-Isomerase (EC 5.3.3.2), encoded by g.216424.CDS.2936.
- ATP + (R)-mevalonate => (R)-5-phosphonatomevalonate(3-) + ADP + proton in the cytosol. Mevalonate Kinase (ATP) Cytosol, encoded by g.216424.CDS.2056.

O-Glycan degradation
- GT1b + Water => N-acetylneuraminate + GD1b in the cytosol. Sialidase, Cytosol (Neu2), encoded by g.216424.CDS.2162.

Nitrogen metabolism
- 2 proton [cytosol] + Nitrate [cytosol] + Ubiquinol-8 [cytosol] => Water [cytosol] + 2 proton [extracellular space] + Nitrite [cytosol] + Ubiquinone-8 [cytosol]. Nitrate reductase (Ubiquinol-8), encoded by g.216424.CDS.453 or ((g.216424.CDS.2032 or g.216424.CDS.3102) and g.216424.CDS.3191 and (g.216424.CDS.3163 or g.216424.CDS.2118) and (g.216424.CDS.2735 or g.216424.CDS.3081)).
- 2 proton [cytosol] + Menaquinol 8 [cytosol] + Nitrate [cytosol] => Water [cytosol] + 2 proton [extracellular space] + Menaquinone 8 [cytosol] + Nitrite [cytosol]. Nitrate reductase (Menaquinol-8), encoded by (g.216424.CDS.56 or g.216424.CDS.518) or g.216424.CDS.453 or (g.216424.CDS.3191 and (g.216424.CDS.3102 or g.216424.CDS.2032) and (g.216424.CDS.2735 or g.216424.CDS.3081) and (g.216424.CDS.2118 or g.216424.CDS.3163)).

Vitamin A metabolism
- Nicotinamide adenine dinucleotide + All-trans-Retinol <=> proton + Nicotinamide adenine dinucleotide - reduced + All-trans-Retinal in the cytosol. Retinol Dehydrogenase (All-Trans) (EC 1.1.1.1, 1.1.1.105), encoded by g.216424.CDS.207 or g.216424.CDS.430 or g.216424.CDS.1167.

Bile acid synthesis
- choloyl-CoA(4-) + Water => Cholate + Coenzyme A + proton in the cytosol. Palmitoyl Coenzyme A Hydrolase, encoded by g.216424.CDS.226.
- Nicotinamide adenine dinucleotide + 5beta-cholestane-3alpha,7alpha,26-triol <=> proton + Nicotinamide adenine dinucleotide - reduced + 3alpha,7alpha-dihydroxy-5beta-cholestan-26-al in the cytosol. Alcohol Dehydrogenase Bile Acid Biosynthesis, encoded by g.216424.CDS.1167 or g.216424.CDS.430 or g.216424.CDS.207.

Lipoate metabolism
- ATP + Lipoate <=> lipoyl-AMP(1-) + Diphosphate in the cytosol. RE1944 (EC 2.7.7.63, 6.3.1.20), encoded by g.216424.CDS.1091.

ROS detoxification
- Hydrogen peroxide + Reduced thioredoxin => 2 Water + Oxidized thioredoxin in the cytosol. hydrogen peroxide reductase (thioredoxin) (EC 1.11.1.15, 1.11.1.16), encoded by g.216424.CDS.3162 or g.216424.CDS.145 or g.216424.CDS.2453.

Others
- Water + Peptide-L-methionine + Oxidized thioredoxin <=> Peptide-L-methionine (R)-S-oxide + Reduced thioredoxin in the cytosol. Peptide-methionine thioredoxin-disulfide S-oxidoreductase, encoded by g.216424.CDS.382.